# Cardiolipin Biosynthesis CL(22:5(4Z,7Z,10Z,13Z,16Z)/16:0/18:0/16:0) (SMP0313328, PW318987)

Organism: Mus musculus
Category: Metabolite Pathway / Metabolic
Propagated by homology from PW235614

## Summary
Cardiolipin (CL) is an important component of the inner mitochondrial membrane where it constitutes about 20% of the total lipid composition. It is essential for the optimal function of numerous enzymes that are involved in mitochondrial energy metabolism (Wikipedia). Cardiolipin biosynthesis occurs mainly in the mitochondria, but there also exists an alternative synthesis route for CDP-diacylglycerol that takes place in the endoplasmic reticulum. This second route may supplement this pathway. All membrane-localized enzymes are coloured dark green in the image. First, dihydroxyacetone phosphate (or glycerone phosphate) from glycolysis is used by the cytosolic enzyme glycerol-3-phosphate dehydrogenase [NAD(+)] to synthesize sn-glycerol 3-phosphate. Second, the mitochondrial outer membrane enzyme glycerol-3-phosphate acyltransferase esterifies an acyl-group to the sn-1 position of sn-glycerol 3-phosphate to form 1-acyl-sn-glycerol 3-phosphate (lysophosphatidic acid or LPA). Third, the enzyme 1-acyl-sn-glycerol-3-phosphate acyltransferase converts LPA into phosphatidic acid (PA or 1,2-diacyl-sn-glycerol 3-phosphate) by esterifying an acyl-group to the sn-2 position of the glycerol backbone. PA is then transferred to the inner mitochondrial membrane to continue cardiolipin synthesis. Fourth, magnesium-dependent phosphatidate cytidylyltransferase catalyzes the conversion of PA into CDP-diacylglycerol. Fifth, CDP-diacylglycerol--glycerol-3-phosphate 3-phosphatidyltransferase synthesizes phosphatidylglycerophosphate (PGP). Sixth, phosphatidylglycerophosphatase and protein-tyrosine phosphatase dephosphorylates PGP to form phosphatidylglycerol (PG). Last, cardiolipin synthase catalyzes the synthesis of cardiolipin by transferring a phosphatidyl group from a second CDP-diacylglycerol to PG. It requires a divalent metal cation cofactor.

## Proteins
Glycerol-3-phosphate dehydrogenase [NAD(+)], cytoplasmic (Gpd1, P13707); Glycerol-3-phosphate dehydrogenase [NAD(+)], cytoplasmic (Gpd1, Q5DTS5); 1-Acyl-sn-glycerol-3-phosphate acyltransferase epsilon (Agpat5, Q9D1E8); 1-acyl-sn-glycerol-3-phosphate acyltransferase epsilon (Agpat5, Q8CGN6); Phosphatidate cytidylyltransferase 2 (Cds2, Q99L43); Phosphatidate cytidylyltransferase 2 (Cds2, Q6NSU1); CDP-diacylglycerol--glycerol-3-phosphate 3-phosphatidyltransferase, mitochondrial (Pgs1, Q8BHF7); CDP-diacylglycerol--glycerol-3-phosphate 3-phosphatidyltransferase, mitochondrial (Pgs1, Q8R4R7); Phosphatidylglycerophosphatase and protein-tyrosine phosphatase 1 (Ptpmt1, Q66GT5); Phosphatidylglycerophosphatase and protein-tyrosine phosphatase 1 (Ptpmt1, Q9D622); Glycerol-3-phosphate acyltransferase; Cardiolipin synthase

## Genes in the diagram
Gpam, Crls1

## Metabolites
CDP-DG(18:0/16:0); CDP-DG(22:5(4Z,7Z,10Z,13Z,16Z)/16:0); Coenzyme A; Cytidine monophosphate; Cytidine triphosphate; Dihydroxyacetone phosphate; Glycerol 3-phosphate; Hydrogen Ion; LysoPA(22:5(4Z,7Z,10Z,13Z,16Z)/0:0); NAD; NADH; Osbondoyl-CoA; PA(22:5(4Z,7Z,10Z,13Z,16Z)/16:0); PG(16:0/16:0); PGP(22:5(4Z,7Z,10Z,13Z,16Z)/16:0); Phosphate; Pyrophosphate; Water

## Reactions among these elements
1. Cytidine triphosphate + PA(22:5(4Z,7Z,10Z,13Z,16Z)/16:0) => Pyrophosphate + CDP-DG(22:5(4Z,7Z,10Z,13Z,16Z)/16:0); catalyst: Phosphatidate cytidylyltransferase 2 (Cds2)
2. Dihydroxyacetone phosphate + NADH => Glycerol 3-phosphate + NAD; catalyst: Glycerol-3-phosphate dehydrogenase [NAD(+)], cytoplasmic (Gpd1)
3. CDP-DG(22:5(4Z,7Z,10Z,13Z,16Z)/16:0) + Glycerol 3-phosphate => PGP(22:5(4Z,7Z,10Z,13Z,16Z)/16:0) + Cytidine monophosphate; catalyst: CDP-diacylglycerol--glycerol-3-phosphate 3-phosphatidyltransferase, mitochondrial (Pgs1)
4. Osbondoyl-CoA + Glycerol 3-phosphate => Coenzyme A + LysoPA(22:5(4Z,7Z,10Z,13Z,16Z)/0:0); catalyst: Glycerol-3-phosphate acyltransferase (Gpam)

## References
PMID 3027100, PMID 3755721, PMID 3015943, PMID 1721057, PMID 16682971, PMID 16141072